One subsystem of Path2Models BMID000000140885, a genome-scale metabolic model of Vibrio cholerae serotype O1 (strain ATCC 39315 / El Tor Inaba N16961): 3 reactions and 4 genes.
The model assigns no subsystems; reactions are grouped by the KEGG pathway of their KEGG reaction, so a group may be only a fragment of its pathway. Arrows are two-way because the pipeline did not curate directions.

- H2O + perillyl aldehyde + NAD(+) ⇌ 2 H(+) + NADH(2-) + perillate in the intracellular. Aldehyde:NAD+ oxidoreductase (EC 1.2.1.3), encoded by VC0819 or VC1819. KEGG R06366.
- 3-Hydroxy-2,6-dimethyl-5-methylene-heptanoyl-CoA ⇌ trans-2-Methyl-5-isopropylhexa-2,5-dienoyl-CoA + H2O in the intracellular. trans-2-Methyl-5-isopropylhexa-2,5-dienoyl-CoA hydro-lyase (EC 4.2.1.17), encoded by VC1047 or VC2758. KEGG R06412.
- 3-Hydroxy-2,6-dimethyl-5-methylene-heptanoyl-CoA ⇌ cis-2-Methyl-5-isopropylhexa-2,5-dienoyl-CoA + H2O in the intracellular. cis-2-Methyl-5-isopropylhexa-2,5-dienoyl-CoA hydro-lyase (EC 4.2.1.17), encoded by VC1047 or VC2758. KEGG R06411.

Subsystem: Limonene and pinene degradation